One subsystem of SRR9274610.asm1 (Gibbons-Lab/2021_microbiome_course_data), a genome-scale metabolic model of an organism or community that the file does not name: 25 reactions and 36 genes.
The model file names no subsystems; reactions are grouped by the subsystem or pathway that their identifiers have in BiGG, VMH, KEGG or MetaCyc, so a group may be only a fragment of its pathway.

- ADP [cytosol] + 4 H+ [periplasm] + Phosphate [cytosol] ⇌ ATP [cytosol] + H2O [cytosol] + 3 H+ [cytosol]. ATP synthase (four protons for one ATP) (periplasm) (EC 3.6.3.14), encoded by (k141_125_169 and k141_125_170) or (k141_125_170 and k141_125_177) or (k141_125_170 and k141_125_172 and k141_125_177).
- ATP [cytosol] + Calcium [extracellular space] + H2O [cytosol] → ADP [cytosol] + Calcium [cytosol] + H+ [cytosol] + Phosphate [cytosol]. Calcium transport via ABC system (EC 3.6.3.8), encoded by k141_79_55.
- 2 Ferricytochrome c C42H52FeN8O6S2 [cytosol] + 2 H+ [cytosol] + Ubiquinol-8 [cytosol] → 2 Ferrocytochrome c C42H53FeN8O6S2 [cytosol] + 2 H+ [periplasm] + Ubiquinone-8 [cytosol]. Ubiquinol   cytochrome c reductase, no gene assigned.
- 2 H+ [cytosol] + 0.5 O2 [cytosol] + Ubiquinol-8 [cytosol] → H2O [cytosol] + 2 H+ [extracellular space] + Ubiquinone-8 [cytosol]. Cytochrome oxidase bd (ubiquinol-8: 2 protons), encoded by k141_140_2.
- 2 H+ [cytosol] + 0.5 O2 [cytosol] + Ubiquinol-8 [cytosol] → H2O [cytosol] + 2 H+ [periplasm] + Ubiquinone-8 [cytosol]. Cytochrome oxidase bd (ubiquinol-8: 2 protons) (periplasm), encoded by k141_140_2.
- Hydrogen [cytosol] + 2 H+ [cytosol] + Ubiquinone-8 [cytosol] → 2 H+ [periplasm] + Ubiquinol-8 [cytosol]. Hydrogenase (ubiquinone-8: 2 protons) (periplasm), encoded by k141_132_146.
- L-Lactate + Ubiquinone-8 → Pyruvate + Ubiquinol-8 in the cytosol. L-Lactate dehydrogenase (ubiquinone) (EC 1.1.2.3), encoded by k141_61_5.
- H2O + Pyruvate + Ubiquinone-8 → Acetate + CO2 + Ubiquinol-8 in the cytosol. Pyruvate oxidase, encoded by k141_171_43.
- 4 H+ [cytosol] + Nicotinamide adenine dinucleotide - reduced [cytosol] + Ubiquinone-8 [cytosol] → 3 H+ [periplasm] + Nicotinamide adenine dinucleotide [cytosol] + Ubiquinol-8 [cytosol]. NADH dehydrogenase (ubiquinone-8 & 3 protons) (periplasm) (EC 1.6.5.3), encoded by (k141_132_145 and k141_132_146 and k141_132_147 and k141_132_148 and k141_132_150 and k141_132_152 and k141_51_101) or (k141_132_145 and k141_132_146 and k141_132_147 and k141_132_148 and k141_132_150 and k141_132_152 and k141_132_154 and k141_51_101) or (k141_132_145 and k141_132_146 and k141_132_147 and k141_132_150 and k141_132_151 and k141_132_152 and k141_132_154 and k141_51_101 and k141_51_99).
- 2-Demethylmenaquinone 8 [cytosol] + 4 H+ [cytosol] + Nicotinamide adenine dinucleotide - reduced [cytosol] → 2-Demethylmenaquinol 8 [cytosol] + 3 H+ [periplasm] + Nicotinamide adenine dinucleotide [cytosol]. NADH dehydrogenase (demethylmenaquinone-8 & 3 protons) (periplasm) (EC 1.6.5.3), encoded by (k141_132_145 and k141_132_146 and k141_132_147 and k141_132_148 and k141_132_150 and k141_132_152 and k141_51_101) or (k141_132_145 and k141_132_146 and k141_132_147 and k141_132_148 and k141_132_150 and k141_132_152 and k141_132_154 and k141_51_101).
- H+ + Nicotinamide adenine dinucleotide - reduced + Ubiquinone-8 → Nicotinamide adenine dinucleotide + Ubiquinol-8 in the cytosol. NADH dehydrogenase (ubiquinone-8 ), encoded by k141_132_154 or k141_152_6 or (k141_132_146 and k141_132_147 and k141_132_148 and k141_132_150 and k141_132_152 and k141_132_153 and k141_51_101 and k141_51_99).
- 2-Demethylmenaquinone 8 + H+ + Nicotinamide adenine dinucleotide - reduced → 2-Demethylmenaquinol 8 + Nicotinamide adenine dinucleotide in the cytosol. NADH dehydrogenase (demethylmenaquinone-8 & 0 protons), encoded by k141_152_6 or (k141_132_145 and k141_132_146 and k141_132_147 and k141_132_148 and k141_132_150 and k141_132_152 and k141_51_101) or (k141_132_146 and k141_132_147 and k141_132_148 and k141_132_150 and k141_132_152 and k141_132_153 and k141_51_101 and k141_51_99).
- Nicotinamide adenine dinucleotide + Nicotinamide adenine dinucleotide phosphate - reduced → Nicotinamide adenine dinucleotide - reduced + Nicotinamide adenine dinucleotide phosphate in the cytosol. NAD transhydrogenase (EC 1.6.1.1, 1.6.1.2, 1.6.1.3), encoded by k141_46_27 or k141_46_39.
- 5 H+ + 3 Nicotinamide adenine dinucleotide - reduced + Nitrite → 2 H2O + 3 Nicotinamide adenine dinucleotide + Ammonium in the cytosol. Nitrite Reductase (NADH) (EC 1.7.1.15, 1.7.1.4), encoded by k141_158_7.
- ATP + Phosphate → ADP + Diphosphate in the cytosol. Polyphosphate kinase, encoded by k141_106_60 or k141_121_23 or k141_125_62.
- ATP + Diphosphate → ADP + Inorganic triphosphate in the cytosol. Polyphosphate kinase, encoded by k141_106_60 or k141_121_23 or k141_125_62.
- 2 O2 + Ubiquinol-8 → 2 H+ + 2 Superoxide anion + Ubiquinone-8 in the cytosol. Quinol monooxygenase (Ubiquinol-8), no gene assigned.
- Flavin adenine dinucleotide reduced + Ubiquinone-8 → Flavin adenine dinucleotide oxidized + Ubiquinol-8 in the cytosol. Succinate dehyrdogenase, encoded by k141_171_59.
- Ubiquinone-8 + Succinate → Fumarate + Ubiquinol-8 in the cytosol. Succinate dehydrogenase (irreversible), encoded by k141_23_48 or (k141_23_48 and k141_59_4).
- 2 H+ [periplasm] + Nicotinamide adenine dinucleotide - reduced [cytosol] + Nicotinamide adenine dinucleotide phosphate [cytosol] → 2 H+ [cytosol] + Nicotinamide adenine dinucleotide [cytosol] + Nicotinamide adenine dinucleotide phosphate - reduced [cytosol]. NAD(P) transhydrogenase (periplasm) (EC 1.6.1.1), encoded by k141_46_27.
- H+ + Nicotinamide adenine dinucleotide phosphate - reduced + Oxidized thioredoxin → Nicotinamide adenine dinucleotide phosphate + Reduced thioredoxin in the cytosol. Thioredoxin reductase (NADPH) (EC 1.6.4.5, 1.8.1.9), encoded by k141_106_166 or k141_13_54 or k141_177_120 or k141_44_46 or k141_51_197 or (k141_13_54 and k141_177_120) or (k141_177_120 and k141_51_197).
- 2 H+ [cytosol] + Menaquinol 8 [cytosol] + 0.5 O2 [cytosol] → H2O [cytosol] + 2 H+ [periplasm] + Menaquinone 8 [cytosol]. Cytochrome oxidase bd (menaquinol-8: 2 protons) (periplasm), encoded by k141_140_2 or (k141_104_185 and k141_140_2 and k141_3_7).
- L-Lactate + Menaquinone 8 → Menaquinol 8 + Pyruvate in the cytosol. L-Lactate dehydrogenase (menaquinone) (EC 1.1.2.3), encoded by k141_61_5.
- H+ + Menaquinone 8 + Nicotinamide adenine dinucleotide - reduced → Menaquinol 8 + Nicotinamide adenine dinucleotide in the cytosol. NADH dehydrogenase (menaquinone-8 & 0 protons), encoded by k141_152_6 or (k141_132_145 and k141_132_146 and k141_132_147 and k141_132_148 and k141_132_150 and k141_132_152 and k141_51_101) or (k141_132_146 and k141_132_147 and k141_132_148 and k141_132_150 and k141_132_152 and k141_132_153 and k141_51_101 and k141_51_99).
- 4 H+ [cytosol] + Menaquinone 8 [cytosol] + Nicotinamide adenine dinucleotide - reduced [cytosol] → 3 H+ [periplasm] + Menaquinol 8 [cytosol] + Nicotinamide adenine dinucleotide [cytosol]. NADH dehydrogenase (menaquinone-8 & 3 protons) (periplasm) (EC 1.6.5.3), encoded by (k141_132_145 and k141_132_146 and k141_132_147 and k141_132_148 and k141_132_150 and k141_132_152 and k141_51_101) or (k141_132_145 and k141_132_146 and k141_132_147 and k141_132_148 and k141_132_150 and k141_132_152 and k141_132_154 and k141_51_101).

Subsystem: Oxidative Phosphorylation